Cardiolipin Biosynthesis CL(14:0/18:4(6Z,9Z,12Z,15Z)/22:5(7Z,10Z,13Z,16Z,19Z)/22:6(4Z,7Z,10Z,13Z,16Z,19Z)) (SMP0201464)

Organism: Homo sapiens
Category: Metabolite Pathway / Metabolic

Summary
Cardiolipin (CL) is an important component of the inner mitochondrial membrane where it constitutes about 20% of the total lipid composition. It is essential for the optimal function of numerous enzymes that are involved in mitochondrial energy metabolism (Wikipedia). Cardiolipin biosynthesis occurs mainly in the mitochondria, but there also exists an alternative synthesis route for CDP-diacylglycerol that takes place in the endoplasmic reticulum. This second route may supplement this pathway. All membrane-localized enzymes are coloured dark green in the image. First, dihydroxyacetone phosphate (or glycerone phosphate) from glycolysis is used by the cytosolic enzyme glycerol-3-phosphate dehydrogenase [NAD(+)] to synthesize sn-glycerol 3-phosphate. Second, the mitochondrial outer membrane enzyme glycerol-3-phosphate acyltransferase esterifies an acyl-group to the sn-1 position of sn-glycerol 3-phosphate to form 1-acyl-sn-glycerol 3-phosphate (lysophosphatidic acid or LPA). Third, the enzyme 1-acyl-sn-glycerol-3-phosphate acyltransferase converts LPA into phosphatidic acid (PA or 1,2-diacyl-sn-glycerol 3-phosphate) by esterifying an acyl-group to the sn-2 position of the glycerol backbone. PA is then transferred to the inner mitochondrial membrane to continue cardiolipin synthesis. Fourth, magnesium-dependent phosphatidate cytidylyltransferase catalyzes the conversion of PA into CDP-diacylglycerol. Fifth, CDP-diacylglycerol--glycerol-3-phosphate 3-phosphatidyltransferase synthesizes phosphatidylglycerophosphate (PGP). Sixth, phosphatidylglycerophosphatase and protein-tyrosine phosphatase dephosphorylates PGP to form phosphatidylglycerol (PG). Last, cardiolipin synthase catalyzes the synthesis of cardiolipin by transferring a phosphatidyl group from a second CDP-diacylglycerol to PG. It requires a divalent metal cation cofactor.

Reactions among these elements
1. Dihydroxyacetone phosphate + NADH => Glycerol 3-phosphate + NAD; catalyst: Glycerol-3-phosphate dehydrogenase [NAD(+)], cytoplasmic (GPD1)
2. Tetradecanoyl-CoA  + Glycerol 3-phosphate => Coenzyme A + LysoPA(14:0/0:0); catalyst: Glycerol-3-phosphate acyltransferase (GPAM), glycerol-3-phosphate acyltransferase
3. LysoPA(14:0/0:0) + Stearidonoyl-CoA => Coenzyme A + PA(14:0/18:4(6Z,9Z,12Z,15Z)); catalyst: 1-Acyl-sn-glycerol-3-phosphate acyltransferase epsilon

Proteins
Glycerol-3-phosphate dehydrogenase [NAD(+)], cytoplasmic (GPD1, P21695); 1-Acyl-sn-glycerol-3-phosphate acyltransferase epsilon (AGPAT5, Q9NUQ2); Phosphatidate cytidylyltransferase 2 (CDS2, O95674); CDP-diacylglycerol--glycerol-3-phosphate 3-phosphatidyltransferase, mitochondrial (PGS1, Q32NB8); Phosphatidylglycerophosphatase and protein-tyrosine phosphatase 1 (PTPMT1, Q8WUK0); Cardiolipin synthase (CRLS1, Q9UJA2); Glycerol-3-phosphate acyltransferase

Genes in the diagram
GPAM

Metabolites
CDP-DG(22:5(7Z,10Z,13Z,16Z,19Z)/22:6(4Z,7Z,10Z,13Z,16Z,19Z)); Coenzyme A; Cytidine monophosphate; Cytidine triphosphate; Dihydroxyacetone phosphate; Glycerol 3-phosphate; Hydrogen Ion; LysoPA(14:0/0:0); NAD; NADH; PA(14:0/18:4(6Z,9Z,12Z,15Z)); PG(16:0/16:0); Phosphate; Pyrophosphate; Stearidonoyl-CoA; Tetradecanoyl-CoA ; Water

References
PMID 16678169, PMID 21173190, PMID 22409430, PMID 18238778, PMID 16460752, PMID 24549054, PMID 7772607, PMID 14702039, PMID 17974005